Model Exported from COBRA Toolbox (qLSLab/integrate): Cysteine Metabolism
Organism: an organism or community that the file does not name
6 reactions and 3 genes.
The model file names no subsystems; reactions are grouped by the subsystem or pathway that their identifiers have in BiGG, VMH, KEGG or MetaCyc, so a group may be only a fragment of its pathway.

1. GOT1, EC 2.6.1.1, 2.6.1.3
   AKGc + cysteinec -> glutamatec + mercaptopyruvatec  (cytoplasm)
   Genes: HGNC:4432

2. 3-mercaptopyruvate sulfurtransferase, EC 2.8.1.2
   mercaptopyruvatec + cyanc -> pyruvatec + Hc + tcyntc  (cytoplasm)
   Genes: HGNC:7223

3. 3SALATAc, EC 2.6.1.1
   AKGc + Hc + 3sulfinoalaninec -> glutamatec + 3sulfinopyruvatec  (cytoplasm)
   Genes: HGNC:4432

4. 3SPYRSTc, EC 3.13.1
   H2Oc + 3sulfinopyruvatec -> pyruvatec + Hc + sulfitec  (cytoplasm)

5. 3SALATAm, EC 2.6.1.1
   AKGm + Hm + 3sulfinoalaninem -> glutamatem + 3sulfinopyruvatem  (mitochondrion)
   Genes: HGNC:4433

6. 3SPYRSTm, EC 3.13.1
   H2Om + 3sulfinopyruvatem -> pyruvatem + Hm + sulfitem  (mitochondrion)

Genes: HGNC:4432, HGNC:7223, HGNC:4433